# De Novo Triacylglycerol Biosynthesis TG(22:0/i-16:0/i-22:0) (SMP0110036, PW111079)

Organism: Bos taurus
Category: Metabolic
Propagated by homology from PW037524

## Summary
A triglyceride (TG, triacylglycerol, TAG, or triacylglyceride) is an ester derived from glycerol and three fatty acids. Triglycerides are the main constituents of body fat in humans and other animals, as well as vegetable fat. They are also present in the blood to enable the bidirectional transference of adipose fat and blood glucose from the liver, and are a major component of human skin oils (Wikipedia). De novo biosynthesis of triglycerides is also known as the phosphatidic acid pathway, and it is mainly associated with the liver and adipose tissue. All membrane-localized enzymes are coloured dark green in the image. First, dihydroxyacetone phosphate (or glycerone phosphate) from glycolysis is used by the cytosolic enzyme glycerol-3-phosphate dehydrogenase [NAD(+)] to synthesize sn-glycerol 3-phosphate. Second, the mitochondrial outer membrane enzyme glycerol-3-phosphate acyltransferase esterifies an acyl-group to the sn-1 position of sn-glycerol 3-phosphate to form 1-acyl-sn-glycerol 3-phosphate (lysophosphatidic acid or LPA). The next three steps are localized to the endoplasmic reticulum membrane. The enzyme 1-acyl-sn-glycerol-3-phosphate acyltransferase converts LPA into phosphatidic acid (1,2-diacyl-sn-glycerol 3-phosphate) by esterifying an acyl-group to the sn-2 position of the glycerol backbone. Next, magnesium-dependent phosphatidate phosphatase catalyzes the conversion of phosphatidic acid into diacylglycerol. Last, the enzyme diacylglycerol O-acyltransferase synthesizes triacylglycerol from diacylglycerol and a fatty acyl-CoA.

## Proteins
Glycerol-3-phosphate dehydrogenase [NAD(+)], cytoplasmic (GPD1, Q5EA88); Dihydroxyacetone phosphate acyltransferase (GNPAT, A4IF87); Lipin 1 (LPIN1, E1BPE8); Diacylglycerol O-acyltransferase 1 (DGAT1, Q8MK44); 1-acyl-sn-glycerol-3-phosphate acyltransferase alpha (AGPAT1, Q95JH2)

## Metabolites
Coenzyme A; DG(22:0/i-16:0/0:0); Dihydroxyacetone phosphate; Docosanoyl-CoA; Glycerol 3-phosphate; Hydrogen Ion; Isodocosanoyl-CoA; Isohexadecanoyl-CoA; LPA(22:0/0:0); NAD; NADH; PA(22:0/i-16:0); Phosphate; TG(22:0/i-16:0/i-22:0); Water

## Reactions
1. NADH + Dihydroxyacetone phosphate + Hydrogen Ion => NAD + Glycerol 3-phosphate; catalysed by Glycerol-3-phosphate dehydrogenase [NAD(+)], cytoplasmic (GPD1)
2. Docosanoyl-CoA + Glycerol 3-phosphate => Coenzyme A + LPA(22:0/0:0); catalysed by Dihydroxyacetone phosphate acyltransferase (GNPAT)
3. Transport: LPA(22:0/0:0) [Mitochondrial Outer Membrane] => LPA(22:0/0:0) [Endoplasmic Reticulum Membrane]
4. Isohexadecanoyl-CoA + LPA(22:0/0:0) => Coenzyme A + PA(22:0/i-16:0); catalysed by 1-acyl-sn-glycerol-3-phosphate acyltransferase alpha (AGPAT1)
5. Water + PA(22:0/i-16:0) => DG(22:0/i-16:0/0:0) + Phosphate; catalysed by Lipin 1 (LPIN1)
6. DG(22:0/i-16:0/0:0) + Isodocosanoyl-CoA => TG(22:0/i-16:0/i-22:0) + Coenzyme A; catalysed by Diacylglycerol O-acyltransferase 1 (DGAT1)

## Linked pathways
Glycolysis via Dihydroxyacetone phosphate

## References
PMID 8944226